A KEGG organism pathway
Organism: Sphingobium sp. WTD-1 (Prokaryotes > Bacteria > Alphaproteobacteria > Sphingobium)
Derived from the reference map by orthology, which does not show that the pathway is active here.
Only part of this genome's gene assignments is listed here.

## Reaction sequence 1 (genes listed for only part of it)
1. Nitrate => Nitrite. Reaction R00791 or R00794 or R00796 or R00798.
2. Nitrite => Ammonia. Ammonia + 3 NAD+ + 2 H2O <=> Nitrite + 3 NADH + 3 H+ (R00787, EC 1.7.1.4). Catalysed by nitrite reductase [NAD(P)H] small subunit: nirD (N6H05_12665); nitrite reductase [NAD(P)H] large subunit: nirB (N6H05_12660). Alternatively: Ammonia + 3 NADP+ + 2 H2O <=> Nitrite + 3 NADPH + 3 H+ (R00789, EC 1.7.1.4). Catalysed by nitrite reductase [NAD(P)H] small subunit: nirD; nitrite reductase [NAD(P)H] large subunit: nirB.

## Further reactions
Ammonia => L-Glutamine. ATP + L-Glutamate + Ammonia <=> ADP + Orthophosphate + L-Glutamine (R00253, EC 6.3.1.2). Catalysed by glutamine synthetase: glnA (N6H05_15090).
L-Glutamate <=> Ammonia. L-Glutamate + NAD+ + H2O <=> 2-Oxoglutarate + Ammonia + NADH + H+ (R00243, EC 1.4.1.2, 1.4.1.3). Catalysed by glutamate dehydrogenase (NAD(P)+): N6H05_26650; glutamate dehydrogenase: N6H05_07980.
L-Glutamate <=> Ammonia. L-Glutamate + NADP+ + H2O <=> 2-Oxoglutarate + Ammonia + NADPH + H+ (R00248, EC 1.4.1.13, 1.4.1.3). Catalysed by glutamate dehydrogenase (NAD(P)+): N6H05_26650; glutamate synthase (NADPH) large chain: gltB (N6H05_01320); glutamate synthase (NADPH) small chain: N6H05_01315.
L-Glutamine => L-Glutamate. 2 L-Glutamate + NADP+ <=> L-Glutamine + 2-Oxoglutarate + NADPH + H+ (R00114, EC 1.4.1.13). Catalysed by glutamate synthase (NADPH) large chain: gltB; glutamate synthase (NADPH) small chain: N6H05_01315.

This pathway is Nitrogen metabolism - Sphingobium sp. WTD-1.
KEGG pathway spwt00910
Class: Metabolism > Energy metabolism

## Modules complete in this genome
Assimilatory nitrate reduction, nitrate => ammonia (M00531)
